RA8 (SystemsBioinformatics/pub-data): D-glucarate degradation I
Organism: Pseudomonas putida KT2440
3 reactions and 4 genes.

reaction | equation | compartment | EC | gene rule | PMID
D-glucarate dehydratase | D-glucarate => 5-dehydro-4-deoxy-D-glucarate + H2O | system | 4.2.1.40 | PP_4757 | -
tartronate semialdehyde reductase | NADH-P-OR-NOP + H+ + tartronate semialdehyde => D-glycerate + NAD(P)+ | system | 1.1.1.60 | PP_1143 | -
glycerate 2-kinase | ATP + D-glycerate => 2-phospho-D-glycerate + ADP + H+ | system | 2.7.1.165 | PP_3178 or PP_4300 | -